GEM_ADVE_OB3b_pMMO_UT (junwony/OB3b_GEM): Glutathione metabolism
Organism: an organism or community that the file does not name
6 reactions and 6 genes.
The model file names no subsystems; reactions are grouped by the subsystem or pathway that their identifiers have in BiGG, VMH, KEGG or MetaCyc, so a group may be only a fragment of its pathway.

reaction | equation | compartment | EC | gene rule | PMID
Isocitrate:NADP+ oxidoreductase (decarboxylating) | NADP + Isocitrate <-> NADPH + CO2 + 2-Oxoglutarate | cytosol | 1.1.1.42 | ADVE02_v2_10351 | -
gamma-L-Glutamyl-L-cysteine:glycine ligase (ADP-forming) | ATP + Glycine + gamma-Glutamylcysteine -> ADP + Phosphate + GSH + H+ | cytosol | 6.3.2.3 | ADVE02_v2_11043 | -
Glutathione:hydrogen-peroxide oxidoreductase | H2O2 + 2 GSH -> 2 H2O + Oxidized glutathione | cytosol | 1.11.1.9 | ADVE02_v2_13898 | -
glutathione:NADP+ oxidoreductase | NADP + 2 GSH <-> NADPH + H+ + Oxidized glutathione | cytosol | 1.8.1.7, 1.6.4.2 | ADVE02_v2_12146 | -
glutathione gamma-glutamylaminopeptidase | H2O + GSH <-> L-Glutamate + Cys-Gly | cytosol | 3.4.19.13, 2.3.2.2 | ADVE02_v2_10155 | -
L-Glutamate:L-cysteine gamma-ligase (ADP-forming) | ATP + L-Glutamate + L-Cysteine -> ADP + Phosphate + H+ + gamma-Glutamylcysteine | cytosol | 6.3.2.2 | ADVE02_v2_11431 | -

Genes: ADVE02_v2_11043, ADVE02_v2_11431, ADVE02_v2_13898, ADVE02_v2_10155, ADVE02_v2_12146, ADVE02_v2_10351